filtered-Reactions.tbl (DriesClose/Validation-PaRMMoSaHN): phosphopantothenate biosynthesis I
Organism: an organism or community that the file does not name
4 reactions and 2 genes.

1. (R)-Pantoate:beta-alanine ligase (AMP-forming), EC 6.3.2.1
   ATP + beta-Alanine + Pantoate => PPi + 2 H+ + AMP + PAN  (cytosol)
   Genes: BCPNCO_14905

2. ATP:pantothenate 4'-phosphotransferase, EC 2.7.1.33
   ATP + PAN => H+ + ADP + 4-phosphopantothenate  (cytosol)
   Genes: BCPNCO_16345

3. ATP:pantothenate 4'-phosphotransferase, EC 2.7.1.33
   ATP + Pantetheine => H+ + ADP + Phosphopantetheine  (cytosol)
   Genes: BCPNCO_16345

4. ATP:pantothenate 4'-phosphotransferase, EC 2.7.1.33
   ATP + N-Pantothenoylcysteine => H+ + ADP + (R)-4'-Phosphopantothenoyl-L-cysteine  (cytosol)
   Genes: BCPNCO_16345